One subsystem of Path2Models BMID000000140956, a genome-scale metabolic model of Pseudomonas mendocina (strain NK-01): 1 reaction and 1 gene.
The model assigns no subsystems; reactions are grouped by the KEGG pathway of their KEGG reaction, so a group may be only a fragment of its pathway. Arrows are two-way because the pipeline did not curate directions.

- Dimethylallyl diphosphate + polynucleotide <=> diphosphate(3-) + tRNA containing 6-isopentenyladenosine in the intracellular. delta2-isopentenyl-diphosphate:tRNA isopentenyltransferase (EC 2.5.1.75, 2.5.1.8), encoded by MDS_0708. KEGG R01122.

Subsystem: Zeatin biosynthesis